Phenylpropanoid biosynthesis in Bacillus cereus VDM062
Subsystem of AGORA2 Bacillus cereus VDM062, a genome-scale metabolic model of Bacillus cereus VDM062, version 2.01. It holds 4 reactions and 2 genes.

1. Coniferyl aldehyde:NADP oxidoreductase
   Coniferaldehyde + H2O + NADP+ <=> Ferulate + 2 H+ + NADPH  (cytosol)
   Genes: WP_002015353.1 or IKS_RS06675

2. Coniferyl aldehyde:NAD oxidoreductase
   Coniferaldehyde + H2O + NAD+ <=> Ferulate + 2 H+ + NADH  (cytosol)
   Genes: WP_002015353.1 or IKS_RS06675

3. sinapoyl aldehyde:NADP oxidoreductase
   H2O + NADP+ + Sinapaldehyde <=> 2 H+ + NADPH + Sinapate  (cytosol)
   Genes: IKS_RS06675 or WP_002015353.1

4. sinapoyl aldehyde:NAD oxidoreductase
   H2O + NAD+ + Sinapaldehyde <=> 2 H+ + NADH + Sinapate  (cytosol)
   Genes: IKS_RS06675 or WP_002015353.1

Genes: WP_002015353.1, IKS_RS06675